1343064.4 (emmamglass/PATHGENN): Citrate cycle (TCA cycle)
Organism: Staphylococcus aureus subsp. aureus ST772-MRSA-V
12 reactions and 15 genes.
The model file names no subsystems; reactions are grouped by the subsystem or pathway that their identifiers have in BiGG, VMH, KEGG or MetaCyc, so a group may be only a fragment of its pathway.
Gene identifiers with a prefix, such as ccv:CCV52592_0433, appear to be sequence matches in KEGG and can belong to other species.

- L-Malate <-> H2O + Fumarate in the cytosol. Fumarate Hydratase (EC 4.2.1.2), encoded by ccv:CCV52592_0433 or sam:MW1792.
- Succinate + Q <-> QH2 + Fumarate in the cytosol. Complex_II (EC 1.3.5.1), encoded by gap:GAPWK_1458 or salv:SALWKB2_0870 or sau:SA0995 or sau:SA0994 or sau:SA0996.
- ATP + CoA + Succinate <-> ADP + Phosphate + Succinyl-CoA in the cytosol. Succinate Thiokinase (EC 6.2.1.5), encoded by sau:SA1088 or sam:MW1129.
- Succinyl-CoA + Dihydrolipoamide-E <-> S-Succinyldihydrolipoamide-E + CoA in the cytosol. 2-oxoacid dehydrogenase family protein (EC 2.3.1.61), encoded by sau:SA1244.
- 3-Carboxy-1-hydroxypropyl-ThPP + Enzyme N6-(lipoyl)lysine <-> TPP + S-Succinyldihydrolipoamide-E in the cytosol. 2-oxoglutarate dehydrogenase E1 component, putative / oxoglutarate decarboxylase, putative / alpha-ketoglutaric dehydrogenase, putative (EC 1.2.4.2), encoded by sav:SAV1413.
- 2-Oxoglutarate + TPP + H+ -> 3-Carboxy-1-hydroxypropyl-ThPP + CO2 in the cytosol. 2-Oxoglutarate Dehydrogenase E1 Component, Putative / Oxoglutarate Decarboxylase, Putative / Alpha-Ketoglutaric Dehydrogenase, Putative (EC 1.2.4.2), encoded by sav:SAV1413.
- ATP + Pyruvate + H2CO3 -> ADP + Phosphate + Oxaloacetate + H+ in the cytosol. Pyruvic Carboxylase (EC 6.4.1.1), encoded by suz:MS7_1071.
- H2O + Acetyl-CoA + Oxaloacetate -> Citrate + CoA + H+ in the cytosol. Citrate Synthase (EC 2.3.3.1, 2.3.3.16, 2.3.3.3), encoded by sau:SA1518.
- Citrate <-> H2O + cis-Aconitate in the cytosol. Aconitate Hydratase (EC 4.2.1.3, 4.2.1.4), encoded by sau:SA1184.
- cis-Aconitate + H2O <-> Isocitrate in the cytosol. Aconitate Hydratase, Cytoplasmic, Putative / Citrate Hydro-Lyase/Aconitase, Putative (EC 4.2.1.3), encoded by sau:SA1184.
- Isocitrate + NADP <-> NADPH + H+ + Oxalosuccinate in the cytosol. Isocitrate:Nadp+ Oxidoreductase (EC 1.1.1.42), encoded by sam:MW1638.
- Oxalosuccinate + H+ -> CO2 + 2-Oxoglutarate in the cytosol. IDH (ambiguous) (EC 1.1.1.42, 4.1.1.-), encoded by sam:MW1638.